NCI_H226 (SysBioChalmers/EnzymeConstrained_humanModels): Tricarboxylic acid cycle and glyoxylate/dicarboxylate metabolism
Organism: Homo sapiens
42 reactions and 42 genes.

1. HMR_4111, EC 1.1.1.42
   H+ + oxalosuccinate → AKG + CO2  (cytosol)
   Genes: IDH1 or IDH2
   Evidence: PMID 16489927, 9866202

2. HMR_4112, EC 1.1.1.42
   H+ + oxalosuccinate → AKG + CO2  (mitochondria)
   Genes: IDH1 or IDH2
   Evidence: PMID 16489927, 9866202

3. HMR_4209, EC 1.2.4.2
   AKG + H+ + thiamin-PP → 3-carboxy-1-hydroxypropyl-ThPP + CO2  (mitochondria)
   Genes: OGDH or DHTKD1 or OGDHL
   Evidence: PMID 10676873, 3207422

4. HMR_6413, EC 1.2.4.2
   3-carboxy-1-hydroxypropyl-ThPP + lipoamide → S-succinyldihydrolipoamide + thiamin-PP  (mitochondria)
   Genes: OGDH or DHTKD1 or OGDHL
   Evidence: PMID 10676873

5. HMR_6414, EC 2.3.1.61
   CoA + S-succinyldihydrolipoamide ⇌ dihydrolipoamide + succinyl-CoA  (mitochondria)
   Genes: DLST
   Evidence: PMID 8076640, 9620315

6. HMR_3787, EC 2.8.3.5
   acetoacetate + succinyl-CoA → acetoacetyl-CoA + succinate  (mitochondria)
   Genes: OXCT1
   Evidence: PMID 8751852

7. HMR_4147, EC 6.2.1.4
   CoA + GTP + succinate ⇌ GDP + Pi + succinyl-CoA  (mitochondria)
   Genes: (SUCLG1 and SUCLG2) or (SUCLA2 and SUCLG1)
   Evidence: PMID 2943604, 3422742, 3956747, 9765291

8. HMR_4152, EC 6.2.1.5
   ADP + Pi + succinyl-CoA ⇌ ATP + CoA + succinate  (mitochondria)
   Genes: (SUCLG1 and SUCLG2) or (SUCLA2 and SUCLG1)
   Evidence: PMID 2943604, 3956747, 9765291

9. HMR_4652, EC 1.3.5.1
   fumarate + ubiquinol ⇌ succinate + ubiquinone  (mitochondria)
   Genes: SDHA and SDHB and SDHC and SDHD
   Evidence: PMID 2843227

10. HMR_8743, EC 1.3.5.1
   FADH2 + fumarate ⇌ FAD + succinate  (mitochondria)
   Genes: SDHA and SDHB and SDHC and SDHD

11. HMR_5297, EC 1.2.4.2
   AKG + CoA + NAD+ → CO2 + NADH + succinyl-CoA  (mitochondria)
   Genes: DLD and OGDH and DLST
   Evidence: PMID 18004749, 18206986, 3207422

12. HMR_6411, EC 1.2.4.2
   AKG + H+ + lipoamide → CO2 + S-succinyldihydrolipoamide  (mitochondria)
   Genes: OGDH or DHTKD1 or OGDHL
   Evidence: PMID 10676873

13. HMR_4113, EC 1.1.1.42
   H+ + oxalosuccinate → AKG + CO2  (peroxisome)
   Genes: IDH1 or IDH2
   Evidence: PMID 16489927, 9866202

14. HMR_4149, EC 2.3.3.8
   ATP + citrate + CoA → acetyl-CoA + ADP + OAA + Pi  (cytosol)
   Genes: ACLY
   Evidence: PMID 1371749, 7417478

15. HMR_4139, EC 1.1.1.37
   H+ + NADH + OAA ⇌ malate + NAD+  (cytosol)
   Genes: MDH1
   Evidence: PMID 6625603, 7305925

16. HMR_4408, EC 4.2.1.2
   fumarate + H2O ⇌ malate  (cytosol)
   Genes: FH
   Evidence: PMID 7287666

17. HMR_4410, EC 4.2.1.2
   fumarate + H2O ⇌ malate  (mitochondria)
   Genes: FH
   Evidence: PMID 7287666

18. HMR_4141, EC 1.1.1.37
   H+ + NADH + OAA ⇌ malate + NAD+  (mitochondria)
   Genes: MDH2
   Evidence: PMID 6625603, 7305925

19. HMR_4454, EC 4.2.1.3
   citrate ⇌ isocitrate  (cytosol)
   Genes: ACO1 or IREB2
   Evidence: PMID 15263083, 16511074

20. HMR_0710, EC 1.1.1.42
   isocitrate + NADP+ → AKG + CO2 + NADPH  (cytosol)
   Genes: IDH1 or IDH2
   Evidence: PMID 10521434, 15173171

21. HMR_4585, EC 1.1.1.42
   H+ + NADPH + oxalosuccinate ⇌ isocitrate + NADP+  (cytosol)
   Genes: IDH1 or IDH2
   Evidence: PMID 10521434, 16489927, 9866202

22. HMR_4458, EC 4.2.1.3
   cis-aconitate + H2O ⇌ citrate  (mitochondria)
   Genes: ACO2 or ACO1
   Evidence: PMID 15263083, 16511074

23. HMR_4145, EC 2.3.3.1, 2.3.3.3
   citrate + CoA + H+ ⇌ acetyl-CoA + H2O + OAA  (mitochondria)
   Genes: CS
   Evidence: PMID 12549038

24. HMR_4456, EC 4.2.1.3
   citrate ⇌ isocitrate  (mitochondria)
   Genes: ACO2 or ACO1
   Evidence: PMID 15263083, 16511074

25. HMR_3957, EC 1.1.1.41
   isocitrate + NAD+ → AKG + CO2 + NADH  (mitochondria)
   Genes: IDH3G or IDH3B or IDH3A

26. HMR_3958, EC 1.1.1.42
   isocitrate + NADP+ → AKG + CO2 + NADPH  (mitochondria)
   Genes: IDH1 or IDH2

27. HMR_4586, EC 1.1.1.42
   H+ + NADPH + oxalosuccinate ⇌ isocitrate + NADP+  (mitochondria)
   Genes: IDH1 or IDH2
   Evidence: PMID 10521434, 16489927, 9866202

28. HMR_4588, EC 1.1.1.42
   H+ + NADH + oxalosuccinate ⇌ isocitrate + NAD+  (mitochondria)
   Genes: IDH1 or IDH2
   Evidence: PMID 10521434, 16489927, 18484410, 9866202

29. HMR_4589, EC 4.2.1.3
   cis-aconitate + H2O ⇌ isocitrate  (mitochondria)
   Genes: ACO2 or ACO1
   Evidence: PMID 15263083, 16511074

30. HMR_5294, EC 4.1.-.-
   citrate → acetate + OAA  (mitochondria)
   Genes: CLYBL
   Evidence: PMID 11741334

31. HMR_4465, EC 1.1.1.79, 1.1.1.81
   H+ + hydroxypyruvate + NADPH → glycerate + NADP+  (cytosol)
   Genes: GRHPR
   Evidence: PMID 2689175, 4835376, 8120891, 9463747

32. HMR_4587, EC 1.1.1.42
   H+ + NADPH + oxalosuccinate ⇌ isocitrate + NADP+  (peroxisome)
   Genes: IDH1 or IDH2
   Evidence: PMID 10521434, 16489927, 9866202

33. HMR_8772, EC 2.7.1.3
   ATP + D-xylulose → ADP + D-xylulose-1-phosphate + H+  (cytosol)
   Genes: KHK

34. HMR_8773, EC 4.1.2.13
   D-xylulose-1-phosphate ⇌ DHAP + glycolaldehyde  (cytosol)
   Genes: ALDOC or ALDOA or LOC112694756

35. HMR_8775, EC 1.2.1.4, 1.2.1.5
   glycolaldehyde + H2O + NAD+ → glycolate + 2 H+ + NADH  (cytosol)
   Genes: ALDH3B1 or ALDH3A2 or ALDH9A1 or ALDH7A1 or ALDH1A3

36. HMR_8777
   H+ + hydroxypyruvate → CO2 + glycolaldehyde  (mitochondria)

37. HMR_8778, EC 1.2.1.3
   glycolaldehyde + H2O + NAD+ → glycolate + 2 H+ + NADH  (mitochondria)
   Genes: ALDH3A2 or ALDH2 or ALDH1B1 or ALDH9A1 or ALDH7A1

38. HMR_8779
   glyoxalate + H+ + NADPH → glycolate + NADP+  (mitochondria)
   Genes: GRHPR

39. HMR_8780, EC 1.1.1.27
   glyoxalate + H2O + NAD+ → 2 H+ + NADH + oxalate  (cytosol)
   Genes: LDHB or UEVLD

40. HMR_8782, EC 1.1.1.79, 1.1.1.81
   H+ + hydroxypyruvate + NADH → glycerate + NAD+  (cytosol)
   Genes: GRHPR

41. Hydroxypyruvate Reductase (NADH) (HPYRR2x), EC 1.1.1.27
   3 H+ + 2 hydroxypyruvate + NADH → NAD+ + 2 (S)-Glycerate  (cytosol)
   Genes: (LDHB and LDHA) or LDHB or LDHA
   Evidence: PMID 14635115, 5635456

42. Citrate Lyase (CITL), EC 4.1.3.6
   citrate → acetate + OAA  (cytosol)
   Genes: CLYBL
   Evidence: PMID 11741334

Genes: IDH1, IDH2, OXCT1, IDH3G, IDH3B, IDH3A, MDH1, MDH2, CS, SUCLG1, SUCLG2, SUCLA2, ACLY, OGDH, DHTKD1, OGDHL, FH, ACO1, IREB2, ACO2, GRHPR, SDHA, SDHB, SDHC, SDHD, CLYBL, DLD, DLST, KHK, ALDOC, ALDOA, LOC112694756, ALDH3B1, ALDH3A2, ALDH9A1, ALDH7A1, ALDH1A3, ALDH2, ALDH1B1, LDHB, UEVLD, LDHA